fatty acid biosynthesis initiation (type I) in an organism or community that the file does not name
Subsystem of L_lactis_310 (DriesClose/Validation-PaRMMoSaHN), a genome-scale metabolic model of an organism or community that the file does not name. It holds 35 reactions and 9 genes.

- ATP + Acetyl-CoA + H2CO3 → Phosphate + H+ + ADP + Malonyl-CoA in the cytosol. Acetyl-CoA:carbon-dioxide ligase (ADP-forming) (EC 6.4.1.2), encoded by MAHDIM_04645 and MAHDIM_04650.
- Malonyl-CoA + ACP → CoA + Malonyl-acyl-carrierprotein- in the cytosol. Malonyl-CoA:[acyl-carrier-protein] S-malonyltransferase (EC 2.3.1.86), encoded by MAHDIM_04390 or MAHDIM_04615.
- H+ + Octanoyl-ACP + Malonyl-acyl-carrierprotein- → CO2 + 3-oxodecanoyl-acp + ACP in the cytosol. Octanoyl-[acyl-carrier protein]:malonyl-[acyl-carrier-protein] C-acyltransferase (decarboxylating) (EC 2.3.1.180), encoded by MAHDIM_04390 or MAHDIM_04605 or MAHDIM_04625.
- H+ + NADPH + 3-oxodecanoyl-acp → NADP + (R)-3-Hydroxydecanoyl-[acyl-carrier protein] in the cytosol. (3R)-3-Hydroxydecanoyl-[acyl-carrier-protein]:NADP+ oxidoreductase (EC 2.3.1.86), encoded by MAHDIM_04390.
- (R)-3-Hydroxydecanoyl-[acyl-carrier protein] ⇌ H2O + (2E)-Decenoyl-[acp] in the cytosol. (3R)-3-Hydroxybutanoyl-[acyl-carrier-protein] hydro-lyase (EC 4.2.1.59, 4.2.1.58, 4.2.1.60, 4.2.1.61), encoded by MAHDIM_03190 or MAHDIM_04390 or MAHDIM_04635.
- H+ + NADH + (2E)-Decenoyl-[acp] → NAD + Decanoyl-ACP in the cytosol. Decanoyl-[acyl-carrier protein]:malonyl-CoA C-acyltransferase(decarboxylating, oxoacyl- and enoyl-reducing) (EC 1.3.1.9), encoded by MAHDIM_03195 or MAHDIM_04390.
- H+ + Decanoyl-ACP + Malonyl-acyl-carrierprotein- → CO2 + 3-oxododecanoyl-acp + ACP in the cytosol. Decanoyl-[acyl-carrier protein]:malonyl-[acyl-carrier-protein] C-acyltransferase (decarboxylating) (EC 2.3.1.180), encoded by MAHDIM_04390 or MAHDIM_04605 or MAHDIM_04625.
- NADP + D-3-Hydroxydodecanoyl-[acp] ⇌ H+ + NADPH + 3-oxododecanoyl-acp in the cytosol. (3R)-3-Hydroxydodecanoyl-[acyl-carrier-protein]:NADP+ oxidoreductase (EC 2.3.1.86), encoded by MAHDIM_04390.
- Acetyl-CoA + ACP ⇌ CoA + Acetyl-ACP in the cytosol. acetyl-CoA:[acyl-carrier-protein] S-acetyltransferase (EC 2.3.1.180), encoded by MAHDIM_04390 or MAHDIM_04605.
- H+ + Malonyl-acyl-carrierprotein- + Acetyl-ACP → CO2 + Acetoacetyl-ACP + ACP in the cytosol. Acyl-[acyl-carrier-protein]:malonyl-[acyl-carrier-protein] C-acyltransferase (decarboxylating) (EC 2.3.1.180), encoded by MAHDIM_04390 or MAHDIM_04605 or MAHDIM_04625.
- NADP + (R)-3-Hydroxybutanoyl-[acyl-carrier protein] ⇌ H+ + NADPH + Acetoacetyl-ACP in the cytosol. (3R)-3-Hydroxybutanoyl-[acyl-carrier protein]:NADP+ oxidoreductase (EC 2.3.1.86), encoded by MAHDIM_04390.
- H+ + NADPH + (2E)-Decenoyl-[acp] → NADP + Decanoyl-ACP in the cytosol. Decanoyl-[acyl-carrier protein]:malonyl-CoA C-acyltransferase(decarboxylating, oxoacyl- and enoyl-reducing and thioester-hydrolysing) (EC 1.3.1.39, 1.3.1.10), encoded by MAHDIM_03195 or MAHDIM_04390.
- H+ + Myristoyl-ACP + Malonyl-acyl-carrierprotein- → CO2 + 3-oxohexadecanoyl-acp + ACP in the cytosol. Tetradecanoyl-[acyl-carrier protein]:malonyl-[acyl-carrier-protein] C-acyltransferase (decarboxylating) (EC 2.3.1.180), encoded by MAHDIM_04390 or MAHDIM_04605 or MAHDIM_04625.
- NADP + R-3-hydroxypalmitoyl-acyl-carrierprotein- ⇌ H+ + NADPH + 3-oxohexadecanoyl-acp in the cytosol. (3R)-3-Hydroxypalmitoyl-[acyl-carrier-protein]:NADP+ oxidoreductase (EC 2.3.1.86), encoded by MAHDIM_04390.
- H+ + Dodecanoyl-ACP + Malonyl-acyl-carrierprotein- → CO2 + 3-oxotetradecanoyl-acp + ACP in the cytosol. dodecanoyl-[acyl-carrier-protein]:malonyl-[acyl-carrier-protein] C-acyltransferase (decarboxylating) (EC 2.3.1.180), encoded by MAHDIM_04390 or MAHDIM_04605 or MAHDIM_04625.
- NADP + HMA ⇌ H+ + NADPH + 3-oxotetradecanoyl-acp in the cytosol. (3R)-3-Hydroxytetradecanoyl-[acyl-carrier-protein]:NADP+ oxidoreductase (EC 2.3.1.86), encoded by MAHDIM_04390.
- H+ + Butyryl-ACP + Malonyl-acyl-carrierprotein- → CO2 + 3-Oxohexanoyl-[acp] + ACP in the cytosol. butyryl-[acyl-carrier protein]:malonyl-[acyl-carrier-protein] C-acyltransferase (decarboxylating) (EC 2.3.1.180), encoded by MAHDIM_04390 or MAHDIM_04605 or MAHDIM_04625.
- NADP + D-3-Hydroxyhexanoyl-[acp] ⇌ H+ + NADPH + 3-Oxohexanoyl-[acp] in the cytosol. (3R)-3-Hydroxyhexanoyl-[acyl-carrier-protein]:NADP+ oxidoreductase (EC 2.3.1.86), encoded by MAHDIM_04390.
- H+ + Hexanoyl-ACP + Malonyl-acyl-carrierprotein- → CO2 + 3-oxooctanoyl-acp + ACP in the cytosol. hexanoyl-[acyl-carrier protein]:malonyl-[acyl-carrier-protein] C-acyltransferase (decarboxylating) (EC 2.3.1.180), encoded by MAHDIM_04390 or MAHDIM_04605 or MAHDIM_04625.
- NADP + (R)-3-Hydroxyoctanoyl-[acyl-carrier protein] ⇌ H+ + NADPH + 3-oxooctanoyl-acp in the cytosol. (3R)-3-Hydroxyoctanoyl-[acyl-carrier-protein]:NADP+ oxidoreductase (EC 2.3.1.86), encoded by MAHDIM_04390.
- H+ + NADH + But-2-enoyl-[acyl-carrier protein] → NAD + Butyryl-ACP in the cytosol. Butyryl-[acyl-carrier protein]:malonyl-CoA C-acyltransferase(decarboxylating, oxoacyl- and enoyl-reducing) (EC 1.3.1.9), encoded by MAHDIM_03195 or MAHDIM_04390.
- H+ + NADH + (2E)-Dodecenoyl-[acp] → NAD + Dodecanoyl-ACP in the cytosol. Dodecanoyl-[acyl-carrier protein]:malonyl-CoA C-acyltransferase(decarboxylating, oxoacyl- and enoyl-reducing) (EC 1.3.1.9), encoded by MAHDIM_03195 or MAHDIM_04390.
- D-3-Hydroxyhexanoyl-[acp] ⇌ H2O + (2E)-Hexenoyl-[acp] in the cytosol. (3R)-3-Hydroxybutanoyl-[acyl-carrier-protein] hydro-lyase (EC 4.2.1.59, 4.2.1.58, 4.2.1.60, 4.2.1.61), encoded by MAHDIM_03190 or MAHDIM_04390 or MAHDIM_04635.
- H+ + NADH + (2E)-Hexenoyl-[acp] → NAD + Hexanoyl-ACP in the cytosol. Hexanoyl-[acyl-carrier protein]:malonyl-CoA C-acyltransferase(decarboxylating, oxoacyl- and enoyl-reducing) (EC 1.3.1.9), encoded by MAHDIM_03195 or MAHDIM_04390.
- H+ + NADPH + (2E)-Hexenoyl-[acp] → NADP + Hexanoyl-ACP in the cytosol. Hexanoyl-[acyl-carrier protein]:oxoacyl- and enoyl-reducing and thioester-hydrolysing) (EC 1.3.1.10, 1.3.1.104, 1.3.1.39), encoded by MAHDIM_03195 or MAHDIM_04390.
- R-3-hydroxypalmitoyl-acyl-carrierprotein- ⇌ H2O + (2E)-Hexadecenoyl-[acp] in the cytosol. (3R)-3-Hydroxypalmitoyl-[acyl-carrier-protein] hydro-lyase (EC 4.2.1.59, 4.2.1.58, 4.2.1.60, 4.2.1.61), encoded by MAHDIM_03190 or MAHDIM_04390 or MAHDIM_04635.
- H+ + NADH + (2E)-Hexadecenoyl-[acp] → NAD + hexadecanoyl-acp in the cytosol. Hexadecanoyl-[acyl-carrier protein]:malonyl-CoA C-acyltransferase(decarboxylating, oxoacyl- and enoyl-reducing) (EC 1.3.1.9), encoded by MAHDIM_03195 or MAHDIM_04390.
- H+ + NADPH + (2E)-Hexadecenoyl-[acp] → NADP + hexadecanoyl-acp in the cytosol. Hexadecanoyl-[acyl-carrier protein:malonyl-CoA C-acyltransferase(decarboxylating, oxoacyl- and enoyl-reducing and thioester-hydrolysing) (EC 1.3.1.39, 1.3.1.10), encoded by MAHDIM_03195 or MAHDIM_04390.
- (R)-3-Hydroxyoctanoyl-[acyl-carrier protein] → H2O + (2E)-Octenoyl-[acp] in the cytosol. (3R)-3-Hydroxybutanoyl-[acyl-carrier-protein] hydro-lyase (EC 4.2.1.59, 4.2.1.58, 4.2.1.60, 4.2.1.61), encoded by MAHDIM_03190 or MAHDIM_04390 or MAHDIM_04635.
- H+ + NADH + (2E)-Octenoyl-[acp] → NAD + Octanoyl-ACP in the cytosol. Octanoyl-[acyl-carrier protein]:malonyl-CoA C-acyltransferase(decarboxylating, oxoacyl- and enoyl-reducing) (EC 1.3.1.9), encoded by MAHDIM_03195 or MAHDIM_04390.
- H+ + NADPH + (2E)-Octenoyl-[acp] → NADP + Octanoyl-ACP in the cytosol. Octanoyl-[acyl-carrier protein]:malonyl-CoA C-acyltransferase(decarboxylating, oxoacyl- and enoyl-reducing and thioester-hydrolysing) (EC 1.3.1.10, 1.3.1.104, 1.3.1.39), encoded by MAHDIM_03195 or MAHDIM_04390.
- HMA ⇌ H2O + (2E)-Tetradecenoyl-[acp] in the cytosol. (3R)-3-Hydroxypalmitoyl-[acyl-carrier-protein] hydro-lyase (EC 4.2.1.59, 4.2.1.58, 4.2.1.60, 4.2.1.61), encoded by MAHDIM_03190 or MAHDIM_04390 or MAHDIM_04635.
- H+ + NADH + (2E)-Tetradecenoyl-[acp] → NAD + Myristoyl-ACP in the cytosol. Tetradecanoyl-[acyl-carrier protein]:malonyl-CoA C-acyltransferase(decarboxylating, oxoacyl- and enoyl-reducing) (EC 1.3.1.9), encoded by MAHDIM_03195 or MAHDIM_04390.
- H+ + NADPH + (2E)-Tetradecenoyl-[acp] → NADP + Myristoyl-ACP in the cytosol. Tetradecanoyl-[acyl-carrier protein]:malonyl-CoA C-acyltransferase(decarboxylating, oxoacyl- and enoyl-reducing and thioester-hydrolysing) (EC 1.3.1.39, 1.3.1.10), encoded by MAHDIM_03195 or MAHDIM_04390.
- H+ + NADPH + (2E)-Dodecenoyl-[acp] → NADP + Dodecanoyl-ACP in the cytosol. Dodecanoyl-[acyl-carrier protein]: malonyl-CoA C-acyltransferase(decarboxylating, oxoacyl- and enoyl-reducing and thioester-hydrolysing) (EC 1.3.1.10, 1.3.1.104, 1.3.1.39), encoded by MAHDIM_03195 or MAHDIM_04390.